Urea cycle in Aeromonas veronii B565
Subsystem of AGORA 1.03 Aeromonas veronii B565, a genome-scale metabolic model of Aeromonas veronii B565. It holds 6 reactions and 9 genes.

- Acetyl-CoA + L-glutamate(1-) -> N-acetyl-L-glutamate(2-) + CoA + H+ in the cytosol. N-acetylglutamate synthase (EC 2.3.1.1), encoded by 998088.4.peg.1598.
- N(2)-acetyl-L-ornithine + H2O <-> acetate + Ornithine in the cytosol. Acetylornithine deacetylase, reversible, encoded by g.3886.peg.3118 or g.3886.peg.3422.
- Carbamoyl phosphate + Ornithine <-> L-citrulline + H+ + phosphate in the cytosol. ornithine carbamoyltransferase (EC 2.1.3.3), encoded by g.3886.peg.3016 or g.3886.peg.3985.
- H+ + Ornithine -> CO2 + Putrescine in the cytosol. Ornithine Decarboxylase (EC 4.1.1.17), encoded by (g.3886.peg.2886 or g.3886.peg.3148) or g.3886.peg.2023.
- 2-acetamido-5-oxopentanoate + NADP+ + phosphate <-> N-acetyl-L-gamma-glutamyl phosphate(3-) + H+ + NADPH in the cytosol. N-acetyl-g-glutamyl-phosphate reductase (EC 1.2.1.38), encoded by 998088.4.peg.393.
- L-Glutamate 5-semialdehyde -> 1-Pyrroline-5-carboxylate + H2O + H+ in the cytosol. L-Glutamate 5-Semialdehyde Dehydratase (Spontaneous), encoded by unknown gene.

Genes: 998088.4.peg.1598, g.3886.peg.3118, g.3886.peg.3422, 998088.4.peg.393, g.3886.peg.3016, g.3886.peg.3985, g.3886.peg.2886, g.3886.peg.3148, g.3886.peg.2023